Pyruvate Metabolism in Zymomonas mobilis subsp. mobilis ZM4 = ATCC 31821
Subsystem of Zm_model_april_27_anaerobic_GF_2026 (nnguyen3/Zmobilis-OptKnock), a genome-scale metabolic model of Zymomonas mobilis subsp. mobilis ZM4 = ATCC 31821. It holds 9 reactions and 15 genes.

1. Acetyl-CoA synthetase, EC 6.2.1.1
   Acetate + ATP + CoA => Acetyl-CoA + Diphosphate + AMP  (cytosol)
   Genes: ZMO1_ZMO0704

2. Acetaldehyde dehydrogenase (acetylating), EC 1.2.1.10
   NAD+ + CoA + Acetaldehyde <=> H+ + Acetyl-CoA + NADH  (cytosol)
   Genes: ZMO1_ZMO166

3. Phosphotransacetylase, EC 2.3.1.8
   Acetyl-CoA + Phosphate <=> Acetyl phosphate + CoA  (cytosol)

4. Pyruvate synthase
   2 Flavodoxin semi oxidized + Pyruvate + CoA <=> 2 Flavodoxin reduced + H+ + Acetyl-CoA + CO2  (cytosol)

5. Alcohol dehydrogenase (ethanol), EC 1.1.1.1, 1.1.1.71
   NAD+ + Ethanol <=> H+ + NADH + Acetaldehyde  (cytosol)
   Genes: ZMO1_ZMO1596 or ZMO1_ZMO1722 or ZMO1_ZMO1236 or ZMO1_ZMO1771 or ZMO1_ZMOp33x021

6. Oxaloacetate decarboxylase, EC 1.1.1.38, 1.1.1.40, 4.1.1.3
   H+ + Oxaloacetate => Pyruvate + CO2  (cytosol)
   Genes: ZMO1_ZMO0997

7. Pyruvate formate lyase, EC 2.3.1.54
   Pyruvate + CoA => Acetyl-CoA + Formate  (cytosol)
   Genes: ZMO1_ZMO1570 or ZMO1_ZMO1569

8. Formate-hydrogen lyase
   H+ + Formate => Hydrogen + CO2  (cytosol)
   Genes: ZMO1_ZMO2028 and ZMO1_ZMO0220 Closed in the default model.

9. D-lactate dehydrogenase, EC 1.1.1.28
   NAD+ + D-Lactate <=> H+ + Pyruvate + NADH  (cytosol)
   Genes: ZMO1_ZMO0157 or ZMO1_ZMO1237 or ZMO1_ZMO1685

Genes: ZMO1_ZMO166, ZMO1_ZMO0704, ZMO1_ZMO1570, ZMO1_ZMO1569, ZMO1_ZMO1596, ZMO1_ZMO1722, ZMO1_ZMO1236, ZMO1_ZMO1771, ZMO1_ZMOp33x021, ZMO1_ZMO0997, ZMO1_ZMO2028, ZMO1_ZMO0220, ZMO1_ZMO0157, ZMO1_ZMO1237, ZMO1_ZMO1685